Gut microbiome atlas model msp_0645: Propanoate metabolism
Organism: [Clostridium] sp. CAG:452 (metagenomic species pangenome msp_0645)
4 reactions.
The model file names no subsystems; reactions are grouped by the subsystem or pathway that their identifiers have in BiGG, VMH, KEGG or MetaCyc, so a group may be only a fragment of its pathway.

1. Acetyl-CoA:formate C-acetyltransferase, EC 2.3.1.54
   CoA + 2-Oxobutyrate => Formate + Propionyl-CoA  (cytosol)

2. acetyl-CoA:phosphate acetyltransferase, EC 2.3.1.8
   Phosphate + H+ + Propionyl-CoA <=> CoA + Propionyl phosphate  (cytosol)

3. ATP:acetate phosphotransferase, EC 2.7.2.1, 2.7.2.15
   ADP + Propionyl phosphate => ATP + H+ + Propionate  (cytosol)

4. 2-oxobutanoate:ferredoxin 2-oxidoreductase (CoA-propanoylating), EC 1.2.7.1, 1.2.7.2
   CoA + 2-Oxobutyrate + 2 Oxidizedferredoxin <=> CO2 + 2 H+ + Propionyl-CoA + 2 Reducedferredoxin  (cytosol)